Glycerophospholipid metabolism in Fusobacterium nucleatum
Subsystem of 851.301 (emmamglass/PATHGENN), a genome-scale metabolic model of Fusobacterium nucleatum. It holds 15 reactions and 19 genes.
The model file names no subsystems; reactions are grouped by the subsystem or pathway that their identifiers have in BiGG, VMH, KEGG or MetaCyc, so a group may be only a fragment of its pathway.
The model names genes by KEGG entries, such as lbj:LBJ_1632. These are probably homologs, not this organism's own genes.

reaction | equation | compartment | EC | gene rule | PMID
Phsophatidyl-L-serine carboxy-lyase | ps_BS + H+ <-> Phosphatidylethanolamine + CO2 | cytosol | 4.1.1.65 | lbj:LBJ_1632 or lbl:LBL_1850 or lst:LSS_02669 or fhw:RN87_09790 | -
CTP:phosphatidate cytidyltransferase | 1,2-diacyl-sn-glycerol 3-phosphate + CTP <-> PPi + CDP-diacylglycerol | cytosol | 2.7.7.41 | fhw:RN87_10595 or fne:FSDG_00134 | -
CDPdiacylglycerol:sn-glycerol-3-phosphate 3-phosphatidyltransferase | Glycerol-3-phosphate + CDP-diacylglycerol <-> Phosphatidylglycerophosphate + CMP + H+ | cytosol | 2.7.8.5 | fhw:RN87_01045 or fnu:FN1307 | -
Phosphatidylglycerophosphate phosphohydrolase | H2O + Phosphatidylglycerophosphate <-> Phosphate + Phosphatidylglycerol | cytosol | 3.1.3.27 | fnt:HMPREF0405_01760 | -
cardiolipin synthase | 2 Phosphatidylglycerol <-> Glycerol + Cardiolipin | cytosol | 2.7.8.- | fnc:HMPREF0946_00394 | -
L-2-Lysophosphatidylethanolamine aldehydohydrolase | L-1-Lysophosphatidylethanolamine + H2O <-> Carboxylic acid + H+ + Glycerophosphoethanolamine | cytosol | 3.1.1.5 | aym:YM304_37040 | -
1-Acyl-sn-glycero-3-phosphoethanolamine aldehydohydrolase | L-2-Lysophosphatidylethanolamine + H2O <-> Carboxylic acid + H+ + Glycerophosphoethanolamine | cytosol | 3.1.1.5 | aym:YM304_37040 | -
2-Lysophosphatidylcholine Acylhydrolase | 2-Lysolecithin + H2O <-> Carboxylic acid + H+ + Glycerophosphocholine | cytosol | 3.1.1.5 | aym:YM304_37040 | -
Sn-Glycero-3-Phosphocholine Glycerophosphohydrolase | Glycerophosphocholine + H2O -> Choline + H+ + Glycerol-3-phosphate | cytosol | 3.1.4.2, 3.1.4.46 | fnc:HMPREF0946_01633 or fne:FSDG_02392 or fhw:RN87_03705 | -
RXN-6841 | FAD + Glycerol-3-phosphate <-> Glycerone-phosphate + FADH2 | cytosol | 1.1.5.3, 1.1.99.5 | fnu:FN0183 | -
1.1.1.8-RXN | NAD + Glycerol-3-phosphate <-> NADH + H+ + Glycerone-phosphate | cytosol | 1.1.1.8, 1.1.1.94 | fnu:FN0906 | -
Glycerol-3-Phosphate Dehydrogenase (Nad(P)+)-(Nadp) | NADP + Glycerol-3-phosphate <-> NADPH + H+ + Glycerone-phosphate | cytosol | 1.1.1.94 | fnu:FN0906 | -
2-Acyl-sn-glycero-3-phosphocholine acylhydrolase | 3-Lysolecithin + H2O <-> H+ + Glycerophosphocholine + Fatty acid | cytosol | 3.1.1.5 | aym:YM304_37040 | -
Glycerophosphodiester phosphodiesterase (Glycerophosphoethanolamine) | Glycerophosphoethanolamine + H2O -> H+ + Glycerol-3-phosphate + Aminoethanol | cytosol | 3.1.4.2, 3.1.4.46 | fnc:HMPREF0946_01633 or fne:FSDG_02392 or fhw:RN87_03705 | -
Ethanolamine Ammonia-Lyase (Acetaldehyde-Forming) | Aminoethanol -> NH3 + Acetaldehyde | cytosol | 4.3.1.7 | fnc:HMPREF0946_01803 or fhw:RN87_01565 or fhw:RN87_01575 | -

Genes: fnc:HMPREF0946_00394, fhw:RN87_01045, fnu:FN1307, fnc:HMPREF0946_01803, fhw:RN87_01565, fhw:RN87_01575, lbj:LBJ_1632, lbl:LBL_1850, lst:LSS_02669, fhw:RN87_09790, fhw:RN87_10595, fne:FSDG_00134, fnc:HMPREF0946_01633, fne:FSDG_02392, fhw:RN87_03705, fnu:FN0183, fnt:HMPREF0405_01760, fnu:FN0906, aym:YM304_37040